BiGGr 1412834_4: Threonine and Lysine Metabolism
Organism: Escherichia coli FAP1 (genome 1412834.4)
20 reactions and 26 genes.
The model file names no subsystems; reactions are grouped by the subsystem or pathway that their identifiers have in BiGG, VMH, KEGG or MetaCyc, so a group may be only a fragment of its pathway.

1. succinyl-diaminopimelate desuccinylase (SDPDS), EC 3.5.1.18
   H2O + N-(3-carboxylatopropionyl)-LL-2,6-diaminopimelate(2-) => (2S,6S)-2,6-diaminopimelic acid dizwitterion + succinate(2-)  (cytosol)
   Genes: CKAPEBPO_02975
   Rhea 22608

2. diaminopimelate epimerase (DAPE), EC 5.1.1.7
   (2S,6S)-2,6-diaminopimelic acid dizwitterion <=> meso-2,6-diaminopimelic acid dizwitterion  (cytosol)
   Genes: CKAPEBPO_04426
   Rhea 15393

3. diaminopimelate decarboxylase (DAPDC), EC 4.1.1.20
   meso-2,6-diaminopimelic acid dizwitterion + hydron => CO2 + L-lysinium(1+)  (cytosol)
   Genes: CKAPEBPO_03367
   Rhea 15101

4. lysine 2,3-aminomutase (LYSAM), EC 5.4.3.2
   L-lysinium(1+) <=> (3S)-3,6-diammoniohexanoate  (cytosol)
   Genes: CKAPEBPO_00189
   Rhea 19177

5. lysine decarboxylase (LYSDC), EC 4.1.1.18
   hydron + L-lysinium(1+) => cadaverine(2+) + CO2  (cytosol)
   Genes: CKAPEBPO_00698 or CKAPEBPO_00173
   Rhea 22352

6. homoserine kinase (HSK), EC 2.7.1.39
   ATP(4-) + L-homoserine => ADP(3-) + hydron + O-phosphonato-L-homoserine(2-)  (cytosol)
   Genes: CKAPEBPO_00520
   Rhea 13985

7. aspartate kinase (ASPK), EC 2.7.2.4
   L-aspartate(1-) + ATP(4-) <=> 4-phosphonato-L-aspartic acid(2-) + ADP(3-)  (cytosol)
   Genes: CKAPEBPO_00519 or CKAPEBPO_04613 or CKAPEBPO_00065
   Rhea 23776

8. aspartate-semialdehyde dehydrogenase (ASAD), EC 1.2.1.11
   L-aspartic acid 4-semialdehyde + NADP(3-) + phosphate <=> 4-phosphonato-L-aspartic acid(2-) + hydron + NADPH(4-)  (cytosol)
   Genes: CKAPEBPO_04022
   Rhea 24284

9. dihydrodipicolinate reductase (NADPH) (DHDPRy), EC 1.3.1.26
   (S)-2,3-dihydrodipicolinate(2-) + hydron + NADPH(4-) => NADP(3-) + (S)-2,3,4,5-tetrahydrodipicolinate(2-)  (cytosol)
   Genes: CKAPEBPO_00548

10. homoserine dehydrogenase (NADPH) (HSDy), EC 1.1.1.3
   L-homoserine + NADP(3-) <=> L-aspartic acid 4-semialdehyde + hydron + NADPH(4-)  (cytosol)
   Genes: CKAPEBPO_04613 or CKAPEBPO_00519
   Rhea 15761

11. dihydrodipicolinate synthase (DHDPS)
   L-aspartic acid 4-semialdehyde + pyruvate => (S)-2,3-dihydrodipicolinate(2-) + 2 H2O + hydron  (cytosol)
   Genes: CKAPEBPO_02985
   Rhea 14845

12. L-allo-threonine dehydrogenase (ATHRDHr), EC 1.1.1.381
   L-allothreonine zwitterion + NADP(3-) <=> L-2-amino-3-oxobutanoic acid + hydron + NADPH(4-)  (cytosol)
   Genes: CKAPEBPO_02072
   Rhea 30055

13. L-2-amino-3-oxobutanoate decarboxylation (spontaneous) (AOBUTDs), EC 1.1.1.381
   L-2-amino-3-oxobutanoic acid + hydron => ammonioacetone + CO2  (cytosol)
   Genes: none (spontaneous)
   Rhea 25653

14. aminopropanol dehydrogenase reversible (APPLDHr), EC 1.1.1.75, 2.3.1.37
   ammonioacetone + hydron + NADH(2-) <=> (2R)-2-hydroxypropylammonium + NAD(1-)  (cytosol)
   Genes: CKAPEBPO_04618
   Rhea 16517

15. tetrahydrodipicolinate succinylase (THDPS), EC 2.3.1.117
   H2O + succinyl-CoA(5-) + (S)-2,3,4,5-tetrahydrodipicolinate(2-) => coenzyme A(4-) + L-2-succinylamino-6-oxoheptanedioate(3-)  (cytosol)
   Genes: CKAPEBPO_00677
   Rhea 17325

16. succinyldiaminopimelate transaminase (SDPTA), EC 2.6.1.17
   2-oxoglutarate(2-) + N-(3-carboxylatopropionyl)-LL-2,6-diaminopimelate(2-) <=> L-glutamate(1-) + L-2-succinylamino-6-oxoheptanedioate(3-)  (cytosol)
   Genes: CKAPEBPO_03952 or CKAPEBPO_01812 or CKAPEBPO_02251 or CKAPEBPO_03174 or CKAPEBPO_01433
   Rhea 11960

17. threonine synthase (THRS_2)
   H2O + O-phosphonato-L-homoserine(2-) => phosphate + L-threonine zwitterion  (cytosol)
   Genes: CKAPEBPO_00521
   Rhea 10840

18. Threonine aldolase (THRA), EC 4.1.2.48, 4.1.2.5
   L-threonine zwitterion => acetaldehyde + glycine  (cytosol)
   Genes: CKAPEBPO_03063 or CKAPEBPO_01396
   Rhea 19625

19. phospho-L-threonine phosphatase (periplasmic) (PTHRpp), EC 3.1.3
   H2O + O-phosphonato-L-threonine(2-) => phosphate + L-threonine zwitterion  (periplasm)
   Genes: CKAPEBPO_00100 or CKAPEBPO_00868
   Rhea 30579

20. L-allo-Threonine Aldolase (THRA2)
   L-allothreonine zwitterion => acetaldehyde + glycine  (cytosol)
   Genes: CKAPEBPO_03063 or CKAPEBPO_01396
   Rhea 26209

Genes: CKAPEBPO_00189, CKAPEBPO_02975, CKAPEBPO_04426, CKAPEBPO_00548, CKAPEBPO_00520, CKAPEBPO_03952, CKAPEBPO_01812, CKAPEBPO_02251, CKAPEBPO_03174, CKAPEBPO_01433, CKAPEBPO_00521, CKAPEBPO_02985, CKAPEBPO_00519, CKAPEBPO_04613, CKAPEBPO_00065, CKAPEBPO_04022, CKAPEBPO_03367, CKAPEBPO_00100, CKAPEBPO_00868, CKAPEBPO_00698, CKAPEBPO_00173, CKAPEBPO_00677, CKAPEBPO_03063, CKAPEBPO_01396, CKAPEBPO_02072, CKAPEBPO_04618